A KEGG organism pathway
Organism: Limosilactobacillus fermentum CECT 5716 (Prokaryotes > Bacteria > Bacilli > Limosilactobacillus) (part 1 of 3)
The steps and any description are KEGG's general ones. This genome's genes are matched to them by orthology.

[Reaction sequence 1]
Step 1: Acetyl-[acyl-carrier protein] + Malonyl-[acyl-carrier protein] <=> Acetoacetyl-[acp]. Acetyl-[acyl-carrier protein] + Malonyl-[acyl-carrier protein] <=> Acetoacetyl-[acp] + CO2 + Acyl-carrier protein (R04355, EC 2.3.1.179). Catalysed by 3-oxoacyl-[acyl-carrier-protein] synthase II: LC40_0224.
Step 2: Acetoacetyl-[acp] <=> (3R)-3-Hydroxybutanoyl-[acyl-carrier protein]. (3R)-3-Hydroxybutanoyl-[acyl-carrier protein] + NADP+ <=> Acetoacetyl-[acp] + NADPH + H+ (R04533, EC 1.1.1.100). Catalysed by 3-oxoacyl-[acyl-carrier protein] reductase: LC40_0223.
Step 3: (3R)-3-Hydroxybutanoyl-[acyl-carrier protein] <=> But-2-enoyl-[acyl-carrier protein]. (3R)-3-Hydroxybutanoyl-[acyl-carrier protein] <=> But-2-enoyl-[acyl-carrier protein] + H2O (R04428, EC 4.2.1.59). Catalysed by 3-hydroxyacyl-[acyl-carrier-protein] dehydratase: LC40_0221.
Step 4: But-2-enoyl-[acyl-carrier protein] <=> Butyryl-[acp]. Butyryl-[acp] + NAD+ <=> But-2-enoyl-[acyl-carrier protein] + NADH + H+ (R04429, EC 1.3.1.9). Catalysed by enoyl-[acyl-carrier protein] reductase I: LC40_0227; enoyl-[acyl-carrier protein] reductase II: LC40_1036. Alternatively: Butyryl-[acp] + NADP+ <=> But-2-enoyl-[acyl-carrier protein] + NADPH + H+ (R04430, EC 1.3.1.10). Catalysed by enoyl-[acyl-carrier protein] reductase I: LC40_0227.
Step 5: Butyryl-[acp] + Malonyl-[acyl-carrier protein] <=> 3-Oxohexanoyl-[acp]. Butyryl-[acp] + Malonyl-[acyl-carrier protein] <=> 3-Oxohexanoyl-[acp] + CO2 + Acyl-carrier protein (R04952, EC 2.3.1.179). Catalysed by 3-oxoacyl-[acyl-carrier-protein] synthase II: LC40_0224.
Step 6: 3-Oxohexanoyl-[acp] <=> (3R)-3-Hydroxyhexanoyl-[acyl-carrier protein]. (3R)-3-Hydroxyhexanoyl-[acyl-carrier protein] + NADP+ <=> 3-Oxohexanoyl-[acp] + NADPH + H+ (R04953, EC 1.1.1.100). Catalysed by 3-oxoacyl-[acyl-carrier protein] reductase: LC40_0223.
Step 7: (3R)-3-Hydroxyhexanoyl-[acyl-carrier protein] <=> trans-Hex-2-enoyl-[acp]. (3R)-3-Hydroxyhexanoyl-[acyl-carrier protein] <=> trans-Hex-2-enoyl-[acp] + H2O (R04954, EC 4.2.1.59). Catalysed by 3-hydroxyacyl-[acyl-carrier-protein] dehydratase: LC40_0221.
Step 8: trans-Hex-2-enoyl-[acp] <=> Hexanoyl-[acp]. Hexanoyl-[acp] + NAD+ <=> trans-Hex-2-enoyl-[acp] + NADH + H+ (R04955, EC 1.3.1.9). Catalysed by enoyl-[acyl-carrier protein] reductase I: LC40_0227; enoyl-[acyl-carrier protein] reductase II: LC40_1036. Alternatively: Hexanoyl-[acp] + NADP+ <=> trans-Hex-2-enoyl-[acp] + NADPH + H+ (R04956, EC 1.3.1.10). Catalysed by enoyl-[acyl-carrier protein] reductase I: LC40_0227.
Step 9: Hexanoyl-[acp] + Malonyl-[acyl-carrier protein] <=> 3-Oxooctanoyl-[acp]. Hexanoyl-[acp] + Malonyl-[acyl-carrier protein] <=> 3-Oxooctanoyl-[acp] + CO2 + Acyl-carrier protein (R04957, EC 2.3.1.179). Catalysed by 3-oxoacyl-[acyl-carrier-protein] synthase II: LC40_0224.
Step 10: 3-Oxooctanoyl-[acp] <=> (3R)-3-Hydroxyoctanoyl-[acyl-carrier protein]. (3R)-3-Hydroxyoctanoyl-[acyl-carrier protein] + NADP+ <=> 3-Oxooctanoyl-[acp] + NADPH + H+ (R04536, EC 1.1.1.100). Catalysed by 3-oxoacyl-[acyl-carrier protein] reductase: LC40_0223.
Step 11: (3R)-3-Hydroxyoctanoyl-[acyl-carrier protein] <=> trans-Oct-2-enoyl-[acp]. (3R)-3-Hydroxyoctanoyl-[acyl-carrier protein] <=> trans-Oct-2-enoyl-[acp] + H2O (R04537, EC 4.2.1.59). Catalysed by 3-hydroxyacyl-[acyl-carrier-protein] dehydratase: LC40_0221.
Step 12: trans-Oct-2-enoyl-[acp] <=> Octanoyl-[acp]. Octanoyl-[acp] + NAD+ <=> trans-Oct-2-enoyl-[acp] + NADH + H+ (R04958, EC 1.3.1.9). Catalysed by enoyl-[acyl-carrier protein] reductase I: LC40_0227; enoyl-[acyl-carrier protein] reductase II: LC40_1036. Alternatively: Octanoyl-[acp] + NADP+ <=> trans-Oct-2-enoyl-[acp] + NADPH + H+ (R04959, EC 1.3.1.10). Catalysed by enoyl-[acyl-carrier protein] reductase I: LC40_0227.
Step 13: Octanoyl-[acp] + Malonyl-[acyl-carrier protein] <=> 3-Oxodecanoyl-[acp]. Octanoyl-[acp] + Malonyl-[acyl-carrier protein] <=> 3-Oxodecanoyl-[acp] + CO2 + Acyl-carrier protein (R04960, EC 2.3.1.179). Catalysed by 3-oxoacyl-[acyl-carrier-protein] synthase II: LC40_0224.
Step 14: 3-Oxodecanoyl-[acp] <=> (3R)-3-Hydroxydecanoyl-[acyl-carrier protein]. (3R)-3-Hydroxydecanoyl-[acyl-carrier protein] + NADP+ <=> 3-Oxodecanoyl-[acp] + NADPH (R04534, EC 1.1.1.100). Catalysed by 3-oxoacyl-[acyl-carrier protein] reductase: LC40_0223.
Step 15: (3R)-3-Hydroxydecanoyl-[acyl-carrier protein] <=> trans-Dec-2-enoyl-[acp]. (3R)-3-Hydroxydecanoyl-[acyl-carrier protein] <=> trans-Dec-2-enoyl-[acp] + H2O (R04535, EC 4.2.1.59). Catalysed by 3-hydroxyacyl-[acyl-carrier-protein] dehydratase: LC40_0221.
Step 16: trans-Dec-2-enoyl-[acp] <=> Decanoyl-[acp]. Decanoyl-[acp] + NAD+ <=> trans-Dec-2-enoyl-[acp] + NADH + H+ (R04961, EC 1.3.1.9). Catalysed by enoyl-[acyl-carrier protein] reductase I: LC40_0227; enoyl-[acyl-carrier protein] reductase II: LC40_1036. Alternatively: Decanoyl-[acp] + NADP+ <=> trans-Dec-2-enoyl-[acp] + NADPH + H+ (R04962, EC 1.3.1.10). Catalysed by enoyl-[acyl-carrier protein] reductase I: LC40_0227.
Step 17: Decanoyl-[acp] + Malonyl-[acyl-carrier protein] <=> 3-Oxododecanoyl-[acp]. Decanoyl-[acp] + Malonyl-[acyl-carrier protein] <=> 3-Oxododecanoyl-[acp] + CO2 + Acyl-carrier protein (R04963, EC 2.3.1.179). Catalysed by 3-oxoacyl-[acyl-carrier-protein] synthase II: LC40_0224.
Step 18: 3-Oxododecanoyl-[acp] <=> (3R)-3-Hydroxydodecanoyl-[acyl-carrier protein]. (3R)-3-Hydroxydodecanoyl-[acyl-carrier protein] + NADP+ <=> 3-Oxododecanoyl-[acp] + NADPH + H+ (R04964, EC 1.1.1.100). Catalysed by 3-oxoacyl-[acyl-carrier protein] reductase: LC40_0223.
Step 19: (3R)-3-Hydroxydodecanoyl-[acyl-carrier protein] <=> trans-Dodec-2-enoyl-[acp]. (3R)-3-Hydroxydodecanoyl-[acyl-carrier protein] <=> trans-Dodec-2-enoyl-[acp] + H2O (R04965, EC 4.2.1.59). Catalysed by 3-hydroxyacyl-[acyl-carrier-protein] dehydratase: LC40_0221.
Step 20: trans-Dodec-2-enoyl-[acp] <=> Dodecanoyl-[acyl-carrier protein]. Dodecanoyl-[acyl-carrier protein] + NAD+ <=> trans-Dodec-2-enoyl-[acp] + NADH + H+ (R04724, EC 1.3.1.9). Catalysed by enoyl-[acyl-carrier protein] reductase I: LC40_0227; enoyl-[acyl-carrier protein] reductase II: LC40_1036. Alternatively: Dodecanoyl-[acyl-carrier protein] + NADP+ <=> trans-Dodec-2-enoyl-[acp] + NADPH + H+ (R04725, EC 1.3.1.10). Catalysed by enoyl-[acyl-carrier protein] reductase I: LC40_0227.
Step 21: Dodecanoyl-[acyl-carrier protein] + Malonyl-[acyl-carrier protein] <=> 3-Oxotetradecanoyl-[acp]. Dodecanoyl-[acyl-carrier protein] + Malonyl-[acyl-carrier protein] <=> 3-Oxotetradecanoyl-[acp] + CO2 + Acyl-carrier protein (R04726, EC 2.3.1.179). Catalysed by 3-oxoacyl-[acyl-carrier-protein] synthase II: LC40_0224.
Step 22: 3-Oxotetradecanoyl-[acp] <=> (3R)-3-Hydroxytetradecanoyl-[acyl-carrier protein]. (3R)-3-Hydroxytetradecanoyl-[acyl-carrier protein] + NADP+ <=> 3-Oxotetradecanoyl-[acp] + NADPH + H+ (R04566, EC 1.1.1.100). Catalysed by 3-oxoacyl-[acyl-carrier protein] reductase: LC40_0223.
Step 23: (3R)-3-Hydroxytetradecanoyl-[acyl-carrier protein] <=> trans-Tetradec-2-enoyl-[acp]. (3R)-3-Hydroxytetradecanoyl-[acyl-carrier protein] <=> trans-Tetradec-2-enoyl-[acp] + H2O (R04568, EC 4.2.1.59). Catalysed by 3-hydroxyacyl-[acyl-carrier-protein] dehydratase: LC40_0221.
Step 24: trans-Tetradec-2-enoyl-[acp] <=> Tetradecanoyl-[acp]. Tetradecanoyl-[acp] + NAD+ <=> trans-Tetradec-2-enoyl-[acp] + NADH + H+ (R04966, EC 1.3.1.9). Catalysed by enoyl-[acyl-carrier protein] reductase I: LC40_0227; enoyl-[acyl-carrier protein] reductase II: LC40_1036. Alternatively: Tetradecanoyl-[acp] + NADP+ <=> trans-Tetradec-2-enoyl-[acp] + NADPH + H+ (R04967, EC 1.3.1.10). Catalysed by enoyl-[acyl-carrier protein] reductase I: LC40_0227.
Step 25: Tetradecanoyl-[acp] + Malonyl-[acyl-carrier protein] <=> 3-Oxohexadecanoyl-[acp]. Tetradecanoyl-[acp] + Malonyl-[acyl-carrier protein] <=> 3-Oxohexadecanoyl-[acp] + CO2 + Acyl-carrier protein (R04968, EC 2.3.1.179). Catalysed by 3-oxoacyl-[acyl-carrier-protein] synthase II: LC40_0224.
Step 26: 3-Oxohexadecanoyl-[acp] <=> (3R)-3-Hydroxypalmitoyl-[acyl-carrier protein]. (3R)-3-Hydroxypalmitoyl-[acyl-carrier protein] + NADP+ <=> 3-Oxohexadecanoyl-[acp] + NADPH + H+ (R04543, EC 1.1.1.100). Catalysed by 3-oxoacyl-[acyl-carrier protein] reductase: LC40_0223.
Step 27: (3R)-3-Hydroxypalmitoyl-[acyl-carrier protein] <=> trans-Hexadec-2-enoyl-[acp]. (3R)-3-Hydroxypalmitoyl-[acyl-carrier protein] <=> trans-Hexadec-2-enoyl-[acp] + H2O (R04544, EC 4.2.1.59). Catalysed by 3-hydroxyacyl-[acyl-carrier-protein] dehydratase: LC40_0221.
Step 28: trans-Hexadec-2-enoyl-[acp] <=> Hexadecanoyl-[acp]. Hexadecanoyl-[acp] + NAD+ <=> trans-Hexadec-2-enoyl-[acp] + NADH + H+ (R04969, EC 1.3.1.9). Catalysed by enoyl-[acyl-carrier protein] reductase I: LC40_0227; enoyl-[acyl-carrier protein] reductase II: LC40_1036. Alternatively: Hexadecanoyl-[acp] + NADP+ <=> trans-Hexadec-2-enoyl-[acp] + NADPH + H+ (R04970, EC 1.3.1.10). Catalysed by enoyl-[acyl-carrier protein] reductase I: LC40_0227.

[Reaction sequence 2]
Step 1: ADP <=> dADP. dADP + Thioredoxin disulfide + H2O <=> Thioredoxin + ADP (R02017, EC 1.17.4.1). Catalysed by ribonucleoside-diphosphate reductase alpha chain: LC40_0204, LC40_1062; ribonucleoside-diphosphate reductase beta chain: LC40_0203, LC40_1060, LC40_1061.
Step 2: dADP <=> dATP. ATP + dADP <=> ADP + dATP (R01137, EC 2.7.4.6). Catalysed by nucleoside-diphosphate kinase: LC40_0659.
Step 3: New starting compound: GDP <=> dGDP. dGDP + Thioredoxin disulfide + H2O <=> GDP + Thioredoxin (R02019, EC 1.17.4.1). Catalysed by ribonucleoside-diphosphate reductase alpha chain: LC40_0204, LC40_1062; ribonucleoside-diphosphate reductase beta chain: LC40_0203, LC40_1060, LC40_1061.
Step 4: dGDP <=> dGTP. ATP + dGDP <=> ADP + dGTP (R01857, EC 2.7.4.6). Catalysed by nucleoside-diphosphate kinase: LC40_0659.
Step 5: New starting compound: CDP <=> dCDP. dCDP + Thioredoxin disulfide + H2O <=> Thioredoxin + CDP (R02024, EC 1.17.4.1). Catalysed by ribonucleoside-diphosphate reductase alpha chain: LC40_0204, LC40_1062; ribonucleoside-diphosphate reductase beta chain: LC40_0203, LC40_1060, LC40_1061.
Step 6: dCDP <=> dCTP. ATP + dCDP <=> ADP + dCTP (R02326, EC 2.7.4.6). Catalysed by nucleoside-diphosphate kinase: LC40_0659.
Step 7: New starting compound: UDP <=> dUDP. dUDP + Thioredoxin disulfide + H2O <=> Thioredoxin + UDP (R02018, EC 1.17.4.1). Catalysed by ribonucleoside-diphosphate reductase alpha chain: LC40_0204, LC40_1062; ribonucleoside-diphosphate reductase beta chain: LC40_0203, LC40_1060, LC40_1061.
Step 8: dUDP <=> dUTP. ATP + dUDP <=> ADP + dUTP (R02331, EC 2.7.4.6). Catalysed by nucleoside-diphosphate kinase: LC40_0659.

[Reaction sequence 3]
Step 1: D-Fructose 6-phosphate <=> D-Glucosamine 6-phosphate. L-Glutamine + D-Fructose 6-phosphate <=> L-Glutamate + D-Glucosamine 6-phosphate (R00768, EC 2.6.1.16). Catalysed by glutamine---fructose-6-phosphate transaminase (isomerizing): LC40_0268.
Step 2: D-Glucosamine 6-phosphate <=> alpha-D-Glucosamine 1-phosphate. alpha-D-Glucosamine 1-phosphate <=> D-Glucosamine 6-phosphate (R02060, EC 5.4.2.10). Catalysed by phosphoglucosamine mutase: LC40_0267.
Step 3: alpha-D-Glucosamine 1-phosphate <=> N-Acetyl-alpha-D-glucosamine 1-phosphate. Acetyl-CoA + alpha-D-Glucosamine 1-phosphate <=> CoA + N-Acetyl-alpha-D-glucosamine 1-phosphate (R05332, EC 2.3.1.157). Catalysed by bifunctional UDP-N-acetylglucosamine pyrophosphorylase / glucosamine-1-phosphate N-acetyltransferase: LC40_0143.
Step 4: N-Acetyl-alpha-D-glucosamine 1-phosphate <=> UDP-N-acetyl-alpha-D-glucosamine. UTP + N-Acetyl-alpha-D-glucosamine 1-phosphate <=> Diphosphate + UDP-N-acetyl-alpha-D-glucosamine (R00416, EC 2.7.7.23). Catalysed by bifunctional UDP-N-acetylglucosamine pyrophosphorylase / glucosamine-1-phosphate N-acetyltransferase: LC40_0143.
Step 5: UDP-N-acetyl-alpha-D-glucosamine <=> UDP-N-acetyl-3-(1-carboxyvinyl)-D-glucosamine. Phosphoenolpyruvate + UDP-N-acetyl-alpha-D-glucosamine <=> UDP-N-acetyl-3-(1-carboxyvinyl)-D-glucosamine + Orthophosphate (R00660, EC 2.5.1.7). Catalysed by UDP-N-acetylglucosamine 1-carboxyvinyltransferase: LC40_0148, LC40_0313.
Step 6: UDP-N-acetyl-3-(1-carboxyvinyl)-D-glucosamine <=> UDP-N-acetylmuramate. UDP-N-acetylmuramate + NAD+ <=> UDP-N-acetyl-3-(1-carboxyvinyl)-D-glucosamine + NADH + H+ (R03191, EC 1.3.1.98). Catalysed by UDP-N-acetylmuramate dehydrogenase: LC40_0264. Alternatively: UDP-N-acetylmuramate + NADP+ <=> UDP-N-acetyl-3-(1-carboxyvinyl)-D-glucosamine + NADPH + H+ (R03192, EC 1.3.1.98). Catalysed by UDP-N-acetylmuramate dehydrogenase: LC40_0264.

[Reaction sequence 4]
Step 1: L-Aspartate <=> 4-Phospho-L-aspartate. ATP + L-Aspartate <=> ADP + 4-Phospho-L-aspartate (R00480, EC 2.7.2.4). Catalysed by aspartate kinase: LC40_0559.
Step 2: 4-Phospho-L-aspartate <=> L-Aspartate 4-semialdehyde. L-Aspartate 4-semialdehyde + Orthophosphate + NADP+ <=> 4-Phospho-L-aspartate + NADPH + H+ (R02291, EC 1.2.1.11). Catalysed by aspartate-semialdehyde dehydrogenase: LC40_0564.
Step 3: L-Aspartate 4-semialdehyde <=> L-Homoserine. L-Homoserine + NAD+ <=> L-Aspartate 4-semialdehyde + NADH + H+ (R01773, EC 1.1.1.3). Catalysed by homoserine dehydrogenase: LC40_0541, LC40_0745. Alternatively: L-Homoserine + NADP+ <=> L-Aspartate 4-semialdehyde + NADPH + H+ (R01775, EC 1.1.1.3). Catalysed by homoserine dehydrogenase: LC40_0541, LC40_0745.
Step 4: L-Homoserine <=> O-Phospho-L-homoserine. ATP + L-Homoserine <=> ADP + O-Phospho-L-homoserine (R01771, EC 2.7.1.39). Catalysed by homoserine kinase: LC40_0746.
Step 5: O-Phospho-L-homoserine <=> L-Threonine. O-Phospho-L-homoserine + H2O <=> L-Threonine + Orthophosphate (R01466, EC 4.2.3.1). Catalysed by threonine synthase: LC40_0744.

[Reaction sequence 5]
Step 1: UMP <=> UDP. ATP + UMP <=> ADP + UDP (R00158, EC 2.7.4.22). Catalysed by uridylate kinase: LC40_0478.
Step 2: UDP <=> UTP. ATP + UDP <=> ADP + UTP (R00156, EC 2.7.4.6). Catalysed by nucleoside-diphosphate kinase: LC40_0659.
Step 3: UTP <=> CTP. ATP + UTP + Ammonia <=> ADP + Orthophosphate + CTP (R00571, EC 6.3.4.2). Catalysed by CTP synthase: LC40_0147. Alternatively: ATP + UTP + L-Glutamine + H2O <=> ADP + Orthophosphate + CTP + L-Glutamate (R00573, EC 6.3.4.2). Catalysed by CTP synthase: LC40_0147.
Step 4: CTP <=> CDP. ATP + CDP <=> ADP + CTP (R00570, EC 2.7.4.6). Catalysed by nucleoside-diphosphate kinase: LC40_0659.

[Reaction sequence 6]
Step 1: beta-D-Glucose 6-phosphate <=> D-Glucono-1,5-lactone 6-phosphate. beta-D-Glucose 6-phosphate + NADP+ <=> D-Glucono-1,5-lactone 6-phosphate + NADPH + H+ (R02736, EC 1.1.1.363, 1.1.1.49). Catalysed by glucose-6-phosphate 1-dehydrogenase: LC40_1121. Alternatively: beta-D-Glucose 6-phosphate + NAD+ <=> D-Glucono-1,5-lactone 6-phosphate + NADH + H+ (R10907, EC 1.1.1.363). Catalysed by glucose-6-phosphate 1-dehydrogenase: LC40_1121.
Step 2: D-Glucono-1,5-lactone 6-phosphate <=> 6-Phospho-D-gluconate. D-Glucono-1,5-lactone 6-phosphate + H2O <=> 6-Phospho-D-gluconate (R02035, EC 3.1.1.31). Catalysed by 6-phosphogluconolactonase: LC40_0397, LC40_1008.
Step 3: 6-Phospho-D-gluconate <=> D-Ribulose 5-phosphate. 6-Phospho-D-gluconate + NADP+ <=> D-Ribulose 5-phosphate + CO2 + NADPH + H+ (R01528, EC 1.1.1.44). Catalysed by 6-phosphogluconate dehydrogenase: LC40_1122. Alternatively: 6-Phospho-D-gluconate + NAD+ <=> D-Ribulose 5-phosphate + CO2 + NADH + H+ (R10221, EC 1.1.1.343). Catalysed by 6-phosphogluconate dehydrogenase: LC40_1122.

[Reaction sequence 7]
Step 1: Tetrahydrofolate <=> 5,10-Methylenetetrahydrofolate. 5,10-Methylenetetrahydrofolate + Glycine + H2O <=> Tetrahydrofolate + L-Serine (R00945, EC 2.1.2.1). Catalysed by glycine hydroxymethyltransferase: LC40_0305.
Step 2: 5,10-Methylenetetrahydrofolate <=> 5,10-Methenyltetrahydrofolate. 5,10-Methylenetetrahydrofolate + NADP+ <=> 5,10-Methenyltetrahydrofolate + NADPH (R01220, EC 1.5.1.5). Catalysed by methylenetetrahydrofolate dehydrogenase (NADP+) / methenyltetrahydrofolate cyclohydrolase: LC40_0818.
Step 3: 5,10-Methenyltetrahydrofolate <=> 10-Formyltetrahydrofolate. 5,10-Methenyltetrahydrofolate + H2O <=> 10-Formyltetrahydrofolate + H+ (R01655, EC 3.5.4.9). Catalysed by methylenetetrahydrofolate dehydrogenase (NADP+) / methenyltetrahydrofolate cyclohydrolase: LC40_0818.
Step 4: 10-Formyltetrahydrofolate <=> Tetrahydrofolate. Tetrahydrofolate + Formate + ATP <=> ADP + Orthophosphate + 10-Formyltetrahydrofolate (R00943, EC 6.3.4.3). Catalysed by formate--tetrahydrofolate ligase: LC40_0087.

[Reaction sequence 8]
Step 1: D-Galactose <=> alpha-D-Galactose (R10619, EC 5.1.3.3). Catalysed by aldose 1-epimerase: LC40_1053.
Step 2: alpha-D-Galactose <=> alpha-D-Galactose 1-phosphate. ATP + alpha-D-Galactose <=> ADP + alpha-D-Galactose 1-phosphate (R01092, EC 2.7.1.6). Catalysed by galactokinase: LC40_1142.
Step 3: alpha-D-Galactose 1-phosphate + UDP-glucose <=> UDP-alpha-D-galactose + D-Glucose 1-phosphate. UDP-glucose + alpha-D-Galactose 1-phosphate <=> D-Glucose 1-phosphate + UDP-alpha-D-galactose (R00955, EC 2.7.7.12). Catalysed by UDPglucose--hexose-1-phosphate uridylyltransferase: LC40_1141.
Step 4: UDP-alpha-D-galactose <=> UDP-glucose. UDP-glucose <=> UDP-alpha-D-galactose (R00291, EC 5.1.3.2). Catalysed by UDP-glucose 4-epimerase: LC40_0212.

[Reaction sequence 9]
Step 1: alpha-D-Glucose <=> alpha-D-Glucose 6-phosphate. ATP + alpha-D-Glucose <=> ADP + alpha-D-Glucose 6-phosphate (R01786, EC 2.7.1.2). Catalysed by glucokinase: LC40_0825.
Step 2: alpha-D-Glucose 6-phosphate <=> D-Glucose 1-phosphate. D-Glucose 1-phosphate <=> alpha-D-Glucose 6-phosphate (R00959, EC 5.4.2.2). Catalysed by phosphoglucomutase: LC40_0247.
Step 3: D-Glucose 1-phosphate <=> UDP-glucose. UTP + D-Glucose 1-phosphate <=> Diphosphate + UDP-glucose (R00289, EC 2.7.7.9). Catalysed by UTP--glucose-1-phosphate uridylyltransferase: LC40_0237.

[Reaction sequence 10]
Step 1: Carbamoyl phosphate + L-Ornithine <=> L-Citrulline. Carbamoyl phosphate + L-Ornithine <=> Orthophosphate + L-Citrulline (R01398, EC 2.1.3.3). Catalysed by ornithine carbamoyltransferase: LC40_0214.
Step 2: L-Citrulline + L-Aspartate <=> N-(L-Arginino)succinate. ATP + L-Citrulline + L-Aspartate <=> AMP + Diphosphate + N-(L-Arginino)succinate (R01954, EC 6.3.4.5). Catalysed by argininosuccinate synthase: LC40_1029.
Step 3: N-(L-Arginino)succinate <=> L-Arginine + Fumarate. N-(L-Arginino)succinate <=> Fumarate + L-Arginine (R01086, EC 4.3.2.1). Catalysed by argininosuccinate lyase: LC40_1028.

[Reaction sequence 11]
Step 1: L-Serine <=> O-Acetyl-L-serine. L-Serine + Acetyl-CoA <=> O-Acetyl-L-serine + CoA (R00586, EC 2.3.1.30). Catalysed by serine O-acetyltransferase: LC40_0243.
Step 2: O-Acetyl-L-serine + Hydrogen sulfide <=> L-Cysteine. O-Acetyl-L-serine + Hydrogen sulfide <=> L-Cysteine + Acetate (R00897, EC 2.5.1.47). Catalysed by cysteine synthase: LC40_0633.

[Reaction sequence 12]
Step 1: Acetyl-CoA <=> Acetyl phosphate. Acetyl-CoA + Orthophosphate <=> CoA + Acetyl phosphate (R00230, EC 2.3.1.8). Catalysed by phosphate acetyltransferase: LC40_0263.
Step 2: Acetyl phosphate <=> Acetate. ATP + Acetate <=> ADP + Acetyl phosphate (R00315, EC 2.7.2.1). Catalysed by acetate kinase: LC40_0370.

[Reaction sequence 13 (genes listed for only part of it)]
Step 1: beta-D-Glucose 6-phosphate <=> D-Glucono-1,5-lactone 6-phosphate. Reaction R02736 (LC40_1121), as in step 1 of reaction sequence 6. Alternatively: Reaction R10907 (LC40_1121), as in step 1 of reaction sequence 6.
Step 2: D-Glucono-1,5-lactone 6-phosphate <=> 6-Phospho-D-gluconate. Reaction R02035 (LC40_0397, LC40_1008), as in step 2 of reaction sequence 6.
Step 3: 6-Phospho-D-gluconate <=> D-Ribulose 5-phosphate. Reaction R01528 (LC40_1122), as in step 3 of reaction sequence 6. Alternatively: Reaction R10221 (LC40_1122), as in step 3 of reaction sequence 6.
Step 4: D-Ribulose 5-phosphate <=> D-Xylulose 5-phosphate. Reaction R01529. No gene is listed for this step.
Step 5: From the product of step 3: D-Ribulose 5-phosphate <=> D-Ribose 5-phosphate. D-Ribose 5-phosphate <=> D-Ribulose 5-phosphate (R01056, EC 5.3.1.6). Catalysed by ribose 5-phosphate isomerase A: LC40_0191.
Step 6: D-Ribose 5-phosphate + D-Xylulose 5-phosphate <=> Sedoheptulose 7-phosphate + D-Glyceraldehyde 3-phosphate. Sedoheptulose 7-phosphate + D-Glyceraldehyde 3-phosphate <=> D-Ribose 5-phosphate + D-Xylulose 5-phosphate (R01641, EC 2.2.1.1). Catalysed by transketolase: LC40_1091.
Step 7: Sedoheptulose 7-phosphate + D-Glyceraldehyde 3-phosphate <=> D-Erythrose 4-phosphate + D-Fructose 6-phosphate (R08575, EC 2.2.1.2). Catalysed by transaldolase: LC40_1092.
Step 8: D-Erythrose 4-phosphate + D-Xylulose 5-phosphate <=> D-Fructose 6-phosphate + D-Glyceraldehyde 3-phosphate. D-Fructose 6-phosphate + D-Glyceraldehyde 3-phosphate <=> D-Erythrose 4-phosphate + D-Xylulose 5-phosphate (R01067, EC 2.2.1.1). Catalysed by transketolase: LC40_1091.
Step 9: D-Fructose 6-phosphate <=> alpha-D-Glucose 6-phosphate. alpha-D-Glucose 6-phosphate <=> D-Fructose 6-phosphate (R13199, EC 5.3.1.9). Catalysed by glucose-6-phosphate isomerase: LC40_0290, LC40_1069.
Step 10: alpha-D-Glucose 6-phosphate <=> beta-D-Glucose 6-phosphate (R02739, EC 5.3.1.9). Catalysed by glucose-6-phosphate isomerase: LC40_0290, LC40_1069.

[Reaction sequence 14 (genes listed for only part of it)]
Step 1: 5-Phospho-alpha-D-ribose 1-diphosphate + L-Glutamine <=> 5-Phosphoribosylamine. 5-Phosphoribosylamine + Diphosphate + L-Glutamate <=> L-Glutamine + 5-Phospho-alpha-D-ribose 1-diphosphate + H2O (R01072, EC 2.4.2.14). Catalysed by amidophosphoribosyltransferase: LC40_0094.
Step 2: 5-Phosphoribosylamine <=> 5'-Phosphoribosylglycinamide. ATP + 5-Phosphoribosylamine + Glycine <=> ADP + Orthophosphate + 5'-Phosphoribosylglycinamide (R04144, EC 6.3.4.13). Catalysed by phosphoribosylamine---glycine ligase: LC40_0097.
Step 3: 5'-Phosphoribosylglycinamide <=> 5'-Phosphoribosyl-N-formylglycinamide. Reaction R04325 or R06974. No gene is listed for this step.
Step 4: 5'-Phosphoribosyl-N-formylglycinamide <=> 2-(Formamido)-N1-(5'-phosphoribosyl)acetamidine. ATP + 5'-Phosphoribosyl-N-formylglycinamide + L-Glutamine + H2O <=> ADP + Orthophosphate + 2-(Formamido)-N1-(5'-phosphoribosyl)acetamidine + L-Glutamate (R04463, EC 6.3.5.3). Catalysed by phosphoribosylformylglycinamidine synthase subunit PurS: LC40_0091.
Step 5: 2-(Formamido)-N1-(5'-phosphoribosyl)acetamidine <=> Aminoimidazole ribotide. ATP + 2-(Formamido)-N1-(5'-phosphoribosyl)acetamidine <=> ADP + Orthophosphate + Aminoimidazole ribotide (R04208, EC 6.3.3.1). Catalysed by phosphoribosylformylglycinamidine cyclo-ligase: LC40_0095.
Step 6: Aminoimidazole ribotide <=> 5-Carboxyamino-1-(5-phospho-D-ribosyl)imidazole. ATP + Aminoimidazole ribotide + HCO3- <=> ADP + Orthophosphate + 5-Carboxyamino-1-(5-phospho-D-ribosyl)imidazole (R07404, EC 6.3.4.18). Catalysed by 5-(carboxyamino)imidazole ribonucleotide synthase: LC40_0088, LC40_0949.
Step 7: 5-Carboxyamino-1-(5-phospho-D-ribosyl)imidazole <=> 1-(5-Phospho-D-ribosyl)-5-amino-4-imidazolecarboxylate. Reaction R07405. No gene is listed for this step.
Step 8: 1-(5-Phospho-D-ribosyl)-5-amino-4-imidazolecarboxylate <=> 1-(5'-Phosphoribosyl)-5-amino-4-(N-succinocarboxamide)-imidazole. Reaction R04591. No gene is listed for this step.
Step 9: 1-(5'-Phosphoribosyl)-5-amino-4-(N-succinocarboxamide)-imidazole <=> 1-(5'-Phosphoribosyl)-5-amino-4-imidazolecarboxamide. 1-(5'-Phosphoribosyl)-5-amino-4-(N-succinocarboxamide)-imidazole <=> Fumarate + 1-(5'-Phosphoribosyl)-5-amino-4-imidazolecarboxamide (R04559, EC 4.3.2.2). Catalysed by adenylosuccinate lyase: LC40_0089.
Step 10: 1-(5'-Phosphoribosyl)-5-amino-4-imidazolecarboxamide <=> 1-(5'-Phosphoribosyl)-5-formamido-4-imidazolecarboxamide. 10-Formyltetrahydrofolate + 1-(5'-Phosphoribosyl)-5-amino-4-imidazolecarboxamide <=> Tetrahydrofolate + 1-(5'-Phosphoribosyl)-5-formamido-4-imidazolecarboxamide (R04560, EC 2.1.2.3). Catalysed by phosphoribosylaminoimidazolecarboxamide formyltransferase / IMP cyclohydrolase: LC40_0096.
Step 11: 1-(5'-Phosphoribosyl)-5-formamido-4-imidazolecarboxamide <=> IMP. IMP + H2O <=> 1-(5'-Phosphoribosyl)-5-formamido-4-imidazolecarboxamide (R01127, EC 3.5.4.10). Catalysed by phosphoribosylaminoimidazolecarboxamide formyltransferase / IMP cyclohydrolase: LC40_0096.

[Reaction sequence 15 (genes listed for only part of it)]
Step 1: L-Aspartate <=> 4-Phospho-L-aspartate. Reaction R00480 (LC40_0559), as in step 1 of reaction sequence 4.
Step 2: 4-Phospho-L-aspartate <=> L-Aspartate 4-semialdehyde. Reaction R02291 (LC40_0564), as in step 2 of reaction sequence 4.
Step 3: L-Aspartate 4-semialdehyde <=> L-Homoserine. Reaction R01773 (LC40_0541, LC40_0745), as in step 3 of reaction sequence 4. Alternatively: Reaction R01775 (LC40_0541, LC40_0745), as in step 3 of reaction sequence 4.
Step 4: L-Homoserine <=> O-Succinyl-L-homoserine. Succinyl-CoA + L-Homoserine <=> CoA + O-Succinyl-L-homoserine (R01777, EC 2.3.1.46). Catalysed by homoserine O-succinyltransferase/O-acetyltransferase: LC40_0542.
Step 5: O-Succinyl-L-homoserine <=> L-Cystathionine. O-Succinyl-L-homoserine + L-Cysteine <=> L-Cystathionine + Succinate (R03260, EC 2.5.1.48). Catalysed by cystathionine gamma-synthase: LC40_0536.
Step 6: From the product of step 3: L-Homoserine <=> O-Phospho-L-homoserine. Reaction R01771 (LC40_0746), as in step 4 of reaction sequence 4.
Step 7: O-Phospho-L-homoserine <=> L-Cystathionine. Reaction R13363. No gene is listed for this step.
Step 8: L-Cystathionine <=> L-Homocysteine. L-Cystathionine + H2O <=> L-Homocysteine + Ammonia + Pyruvate (R01286, EC 4.4.1.13). Catalysed by cysteine-S-conjugate beta-lyase: LC40_0535, LC40_0632; cysteine-S-conjugate beta-lyase: LC40_0617.
Step 9: L-Homocysteine <=> L-Methionine. Reaction R00946 or R04405. No gene is listed for this step.

[Reaction sequence 16 (genes listed for only part of it)]
Step 1: Malonyl-[acyl-carrier protein] <=> Malonyl-[acp] methyl ester. Reaction R09543. No gene is listed for this step.
Step 2: Malonyl-[acp] methyl ester <=> 3-Ketoglutaryl-[acp] methyl ester. Malonyl-[acp] methyl ester + Malonyl-[acyl-carrier protein] <=> 3-Ketoglutaryl-[acp] methyl ester + CO2 + Acyl-carrier protein (R10115, EC 2.3.1.179). Catalysed by 3-oxoacyl-[acyl-carrier-protein] synthase II: LC40_0224.
Step 3: 3-Ketoglutaryl-[acp] methyl ester <=> 3-Hydroxyglutaryl-[acp] methyl ester. 3-Ketoglutaryl-[acp] methyl ester + NADPH + H+ <=> 3-Hydroxyglutaryl-[acp] methyl ester + NADP+ (R10116, EC 1.1.1.100). Catalysed by 3-oxoacyl-[acyl-carrier protein] reductase: LC40_0223.
Step 4: 3-Hydroxyglutaryl-[acp] methyl ester <=> Enoylglutaryl-[acp] methyl ester. 3-Hydroxyglutaryl-[acp] methyl ester <=> Enoylglutaryl-[acp] methyl ester + H2O (R10117, EC 4.2.1.59). Catalysed by 3-hydroxyacyl-[acyl-carrier-protein] dehydratase: LC40_0221.
Step 5: Enoylglutaryl-[acp] methyl ester <=> Glutaryl-[acp] methyl ester. Enoylglutaryl-[acp] methyl ester + NADPH + H+ <=> Glutaryl-[acp] methyl ester + NADP+ (R10118, EC 1.3.1.10). Catalysed by enoyl-[acyl-carrier protein] reductase I: LC40_0227.
Step 6: Glutaryl-[acp] methyl ester <=> 3-Ketopimeloyl-[acp] methyl ester. Glutaryl-[acp] methyl ester + Malonyl-[acyl-carrier protein] <=> 3-Ketopimeloyl-[acp] methyl ester + CO2 + Acyl-carrier protein (R10119, EC 2.3.1.179). Catalysed by 3-oxoacyl-[acyl-carrier-protein] synthase II: LC40_0224.
Step 7: 3-Ketopimeloyl-[acp] methyl ester <=> 3-Hydroxypimeloyl-[acp] methyl ester. 3-Ketopimeloyl-[acp] methyl ester + NADPH + H+ <=> 3-Hydroxypimeloyl-[acp] methyl ester + NADP+ (R10120, EC 1.1.1.100). Catalysed by 3-oxoacyl-[acyl-carrier protein] reductase: LC40_0223.
Step 8: 3-Hydroxypimeloyl-[acp] methyl ester <=> Enoylpimeloyl-[acp] methyl ester. 3-Hydroxypimeloyl-[acp] methyl ester <=> Enoylpimeloyl-[acp] methyl ester + H2O (R10121, EC 4.2.1.59). Catalysed by 3-hydroxyacyl-[acyl-carrier-protein] dehydratase: LC40_0221.
Step 9: Enoylpimeloyl-[acp] methyl ester <=> Pimeloyl-[acyl-carrier protein] methyl ester. Enoylpimeloyl-[acp] methyl ester + NADPH + H+ <=> Pimeloyl-[acyl-carrier protein] methyl ester + NADP+ (R10122, EC 1.3.1.10). Catalysed by enoyl-[acyl-carrier protein] reductase I: LC40_0227.
Step 10: Pimeloyl-[acyl-carrier protein] methyl ester <=> Pimeloyl-[acyl-carrier protein]. Reaction R09725. No gene is listed for this step.

[Reaction sequence 17 (genes listed for only part of it)]
Step 1: alpha-D-Glucose <=> alpha-D-Glucose 6-phosphate. Reaction R01786 (LC40_0825), as in step 1 of reaction sequence 9.
Step 2: alpha-D-Glucose 6-phosphate <=> D-Fructose 6-phosphate. Reaction R13199 (LC40_0290, LC40_1069), as in step 9 of reaction sequence 13.
Step 3: D-Fructose 6-phosphate <=> D-Fructose 1,6-bisphosphate. Reaction R00756 or R05805. No gene is listed for this step.
Step 4: D-Fructose 1,6-bisphosphate <=> Glycerone phosphate + D-Glyceraldehyde 3-phosphate. Reaction R01068. No gene is listed for this step.
Step 5: Glycerone phosphate <=> D-Glyceraldehyde 3-phosphate. D-Glyceraldehyde 3-phosphate <=> Glycerone phosphate (R01015, EC 5.3.1.1). Catalysed by triosephosphate isomerase (TIM): LC40_0292.
Step 6: D-Glyceraldehyde 3-phosphate <=> 3-Phospho-D-glyceroyl phosphate. D-Glyceraldehyde 3-phosphate + Orthophosphate + NAD+ <=> 3-Phospho-D-glyceroyl phosphate + NADH + H+ (R01061, EC 1.2.1.12). Catalysed by glyceraldehyde 3-phosphate dehydrogenase (phosphorylating): LC40_0257.
Step 7: 3-Phospho-D-glyceroyl phosphate <=> 3-Phospho-D-glycerate. ATP + 3-Phospho-D-glycerate <=> ADP + 3-Phospho-D-glyceroyl phosphate (R01512, EC 2.7.2.3). Catalysed by phosphoglycerate kinase: LC40_0258.
Step 8: 3-Phospho-D-glycerate <=> 2-Phospho-D-glycerate. Reaction R01518. No gene is listed for this step.
Step 9: 2-Phospho-D-glycerate <=> Phosphoenolpyruvate. 2-Phospho-D-glycerate <=> Phosphoenolpyruvate + H2O (R00658, EC 4.2.1.11). Catalysed by enolase 1/2/3: LC40_0259.
Step 10: Phosphoenolpyruvate <=> Pyruvate. ATP + Pyruvate <=> ADP + Phosphoenolpyruvate (R00200, EC 2.7.1.40). Catalysed by pyruvate kinase: LC40_0571.

[Reaction sequence 18 (genes listed for only part of it)]
Step 1: L-Aspartate <=> 4-Phospho-L-aspartate. Reaction R00480 (LC40_0559), as in step 1 of reaction sequence 4.
Step 2: 4-Phospho-L-aspartate <=> L-Aspartate 4-semialdehyde. Reaction R02291 (LC40_0564), as in step 2 of reaction sequence 4.
Step 3: L-Aspartate 4-semialdehyde <=> (2S,4S)-4-Hydroxy-2,3,4,5-tetrahydrodipicolinate. Reaction R10147. No gene is listed for this step.
Step 4: (2S,4S)-4-Hydroxy-2,3,4,5-tetrahydrodipicolinate <=> 2,3,4,5-Tetrahydrodipicolinate. Reaction R04198 or R04199. No gene is listed for this step.
Step 5: 2,3,4,5-Tetrahydrodipicolinate <=> N-Succinyl-2-L-amino-6-oxoheptanedioate. Reaction R04365. No gene is listed for this step.
Step 6: N-Succinyl-2-L-amino-6-oxoheptanedioate <=> N-Succinyl-LL-2,6-diaminoheptanedioate. N-Succinyl-LL-2,6-diaminoheptanedioate + 2-Oxoglutarate <=> N-Succinyl-2-L-amino-6-oxoheptanedioate + L-Glutamate (R04475, EC 2.6.1.17). Catalysed by acetylornithine/N-succinyldiaminopimelate aminotransferase: LC40_0488.
Step 7: N-Succinyl-LL-2,6-diaminoheptanedioate <=> LL-2,6-Diaminoheptanedioate. N-Succinyl-LL-2,6-diaminoheptanedioate + H2O <=> Succinate + LL-2,6-Diaminoheptanedioate (R02734, EC 3.5.1.18). Catalysed by succinyl-diaminopimelate desuccinylase: LC40_0041, LC40_0523, LC40_0667.
Step 8: LL-2,6-Diaminoheptanedioate <=> meso-2,6-Diaminoheptanedioate. Reaction R02735. No gene is listed for this step.
Step 9: meso-2,6-Diaminoheptanedioate <=> L-Lysine. meso-2,6-Diaminoheptanedioate <=> L-Lysine + CO2 (R00451, EC 4.1.1.20). Catalysed by diaminopimelate decarboxylase: LC40_0560.

[Reaction sequence 19 (genes listed for only part of it)]
Step 1: L-Glutamate <=> N-Acetyl-L-glutamate. Acetyl-CoA + L-Glutamate <=> CoA + N-Acetyl-L-glutamate (R00259, EC 2.3.1.1). Catalysed by glutamate N-acetyltransferase / amino-acid N-acetyltransferase: LC40_0489.
Step 2: N-Acetyl-L-glutamate <=> N-Acetyl-L-glutamate 5-phosphate. Reaction R02649. No gene is listed for this step.

Name of this pathway: Metabolic pathways - Limosilactobacillus fermentum CECT 5716
KEGG pathway lfr01100
Class: Pathway map
